One subsystem of modelPP_EST (edkerk/pcSecYeastSpecies), a genome-scale metabolic model of Komagataella phaffii GS115: 6212 reactions and 186 genes (part 24 of 29).
The model file names no subsystems; reactions are grouped by the subsystem or pathway that their identifiers have in BiGG, VMH, KEGG or MetaCyc, so a group may be only a fragment of its pathway.

5005. PAS_chr4_0830 Signal peptidase
   H2O [cytoplasm] + PAS_chr4_0830_translocate_3 [cytoplasm] → PAS_chr4_0830 [endoplasmic reticulum] + PAS_chr4_0830_sp [endoplasmic reticulum]

5006. PAS_chr4_0830_export sp to cytosol
   PAS_chr4_0830_sp [endoplasmic reticulum] → PAS_chr4_0830_sp [cytoplasm]

5007. PAS_chr4_0830_OG_M1_M9_Survaliancecplx formation of misfoled protein_Yos9p_Hrd1p_Hrd3p
   8 Ubiquitin_for_Transfer [cytoplasm] + PAS_chr4_0830_OG_M1_M9_misf_G5 [endoplasmic reticulum] → 8 Ubiquitin [cytoplasm] + PAS_chr4_0830_OG_M1_M9_misf_G6 [cytoplasm]

5008. PAS chr4 0830 OG M1 M9 ERAD sec Dsk2p Rad23p Png1p Uba1p complex
   PAS_chr4_0830_OG_M1_M9_misf_G6 [cytoplasm] → 2 N-Acetyl-D-glucosamine 1-phosphate [cytoplasm] + 8 D-Mannose [endoplasmic reticulum] + PAS_chr4_0830_misfolding [cytoplasm]

5009. PAS_chr4_0830_OG_M1_M8_COPII_common_ERGLA_Sec12p_Sar1p_Sec23p_Sec24p_Erv29p COPII formation
   PAS_chr4_0830_OG_M1_M8_COP_coated [endoplasmic reticulum] → PAS_chr4_0830_OG_M1_M8_COP_coated [cytoplasm]

5010. PAS_chr4_0830_OG_M1_M8_COPII_common_ERGLA_Ypt1p_Uso1p_bug1p_Bet3p_Bet5p_Trs20p_Trs23p_Trs31p_Trs33p COPII fusion
   H2O [cytoplasm] + GTP [cytoplasm] + PAS_chr4_0830_OG_M1_M8_COP_coated [cytoplasm] → H+ [cytoplasm] + Phosphate [cytoplasm] + GDP [cytoplasm] + PAS_chr4_0830_OG_M1_M8 [Golgi]

5011. PAS chr4 0830 OG M1 M8 GNG G4 GOG G1 mature transportFromGolgiToOthercompartment
   PAS_chr4_0830_OG_M1_M8_GNG_G4_GOG_G1_mature [Golgi] → PAS_chr4_0830_folding [mitochondrion]

5012. KYN3OX_no_1_fwd_complex_formation
   PAS_chr4_0830_folding [mitochondrion] → KYN3OX_no_1_fwd_complex [cytoplasm]

5013. PAS_chr4_0836_Post_translation_PSTA_sec_BIP_NEFS_complex
   16 H2O [cytoplasm] + 16 ATP [cytoplasm] + PAS_chr4_0836_translocate_3 [cytoplasm] → 16 H+ [cytoplasm] + 16 Phosphate [cytoplasm] + 16 ADP [cytoplasm] + PAS_chr4_0836 [endoplasmic reticulum]

5014. PAS_chr4_0836_Signal peptidase
   H2O [cytoplasm] + PAS_chr4_0836_translocate_3 [cytoplasm] → PAS_chr4_0836 [endoplasmic reticulum] + PAS_chr4_0836_sp [endoplasmic reticulum]

5015. PAS_chr4_0836_export sp to cytosol
   PAS_chr4_0836_sp [endoplasmic reticulum] → PAS_chr4_0836_sp [cytoplasm]

5016. PAS_chr4_0836_Survaliancecplx formation of misfoled protein_Yos9p_Hrd1p_Hrd3p
   8 Ubiquitin_for_Transfer [cytoplasm] + PAS_chr4_0836_misf_G5 [endoplasmic reticulum] → 8 Ubiquitin [cytoplasm] + PAS_chr4_0836_misf_G6 [cytoplasm]

5017. PAS_chr4_0836_COPII_common_ERGLA_Sec12p_Sar1p_Sec23p_Sec24p_Erv29p COPII formation
   PAS_chr4_0836_COP_coated [endoplasmic reticulum] → PAS_chr4_0836_COP_coated [cytoplasm]

5018. PAS_chr4_0836_COPII_common_ERGLA_Ypt1p_Uso1p_bug1p_Bet3p_Bet5p_Trs20p_Trs23p_Trs31p_Trs33p COPII fusion
   H2O [cytoplasm] + GTP [cytoplasm] + PAS_chr4_0836_COP_coated [cytoplasm] → H+ [cytoplasm] + Phosphate [cytoplasm] + GDP [cytoplasm] + PAS_chr4_0836 [Golgi]

5019. PAS chr4 0836 mature LDSV Arf1p Sec3p Sec5p Sec6p Sec8p Sec10p Sec15p Exo70p Exo84p Sec4p Chc1p Clc1p
   H2O [cytoplasm] + GTP [cytoplasm] + PAS_chr4_0836_mature [Golgi] → H+ [cytoplasm] + Phosphate [cytoplasm] + GDP [cytoplasm] + PAS_chr4_0836_folding [cell envelope]

5020. PTRCt3i_no_2_fwd_complex_formation
   PAS_chr4_0836_folding [cell envelope] → PTRCt3i_no_2_fwd_complex [cytoplasm]

5021. SPMDt3i_no_2_fwd_complex_formation
   PAS_chr4_0836_folding [cell envelope] → SPMDt3i_no_2_fwd_complex [cytoplasm]

5022. SPRMt2i_no_2_fwd_complex_formation
   PAS_chr4_0836_folding [cell envelope] → SPRMt2i_no_2_fwd_complex [cytoplasm]

5023. PAS_chr4_0840 Signal peptidase
   H2O [cytoplasm] + PAS_chr4_0840_translocate_3 [cytoplasm] → PAS_chr4_0840 [endoplasmic reticulum] + PAS_chr4_0840_sp [endoplasmic reticulum]

5024. PAS_chr4_0840_export sp to cytosol
   PAS_chr4_0840_sp [endoplasmic reticulum] → PAS_chr4_0840_sp [cytoplasm]

5025. PAS_chr4_0840_Survaliancecplx formation of misfoled protein_Yos9p_Hrd1p_Hrd3p
   8 Ubiquitin_for_Transfer [cytoplasm] + PAS_chr4_0840_misf_G5 [endoplasmic reticulum] → 8 Ubiquitin [cytoplasm] + PAS_chr4_0840_misf_G6 [cytoplasm]

5026. PAS_chr4_0840_COPII_common_ERGLA_Sec12p_Sar1p_Sec23p_Sec24p_Erv29p COPII formation
   PAS_chr4_0840_COP_coated [endoplasmic reticulum] → PAS_chr4_0840_COP_coated [cytoplasm]

5027. PAS_chr4_0840_COPII_common_ERGLA_Ypt1p_Uso1p_Bet3p_Bet5p_Trs20p_Trs23p_Trs31p_Trs33p COPII fusion
   H2O [cytoplasm] + GTP [cytoplasm] + PAS_chr4_0840_COP_coated [cytoplasm] → H+ [cytoplasm] + Phosphate [cytoplasm] + GDP [cytoplasm] + PAS_chr4_0840 [Golgi]

5028. PAS chr4 0840 mature GLER COPI formation Arf1p Gea2p Rer1p Erd2p Cop1p Sec26p Sec27p Sec21p Ret2p Sec28p Ret3p
   2 H2O [cytoplasm] + 2 GTP [cytoplasm] + PAS_chr4_0840_mature [Golgi] → 2 H+ [cytoplasm] + 2 Phosphate [cytoplasm] + 2 GDP [cytoplasm] + PAS_chr4_0840_mature_COPI_G1 [cytoplasm]

5029. PAS chr4 0840 mature GLER COPI uncoating and fission Rer1p Ret2p Cop1p Sec27p Sec21p Bet1p
   PAS_chr4_0840_mature_COPI_G1 [cytoplasm] → PAS_chr4_0840_mature [endoplasmic reticulum]

5030. Importing PAS_chr4_0866 into vm
   PAS_chr4_0866_peptide [cytoplasm] → PAS_chr4_0866_peptide [vacuolar membrane]

5031. export PAS_chr4_0866 subunit from vm
   PAS_chr4_0866_subunit [vacuolar membrane] → PAS_chr4_0866_subunit [cytoplasm]

5032. PAS_chr4_0874_Post_translation_PSTA_sec_BIP_NEFS_complex
   5 H2O [cytoplasm] + 5 ATP [cytoplasm] + PAS_chr4_0874_translocate_3 [cytoplasm] → 5 H+ [cytoplasm] + 5 Phosphate [cytoplasm] + 5 ADP [cytoplasm] + PAS_chr4_0874 [endoplasmic reticulum]

5033. PAS_chr4_0874_Signal peptidase
   H2O [cytoplasm] + PAS_chr4_0874_translocate_3 [cytoplasm] → PAS_chr4_0874 [endoplasmic reticulum] + PAS_chr4_0874_sp [endoplasmic reticulum]

5034. PAS_chr4_0874_export sp to cytosol
   PAS_chr4_0874_sp [endoplasmic reticulum] → PAS_chr4_0874_sp [cytoplasm]

5035. PAS_chr4_0874_ERADM_sec_Sbh1p_Sss1p_Ssh1p_Cdc48p_Ubx2p_Ufd1p_Npl4p_complex
   8 Ubiquitin_for_Transfer [cytoplasm] + PAS_chr4_0874_misf_G5 [endoplasmic reticulum] → 8 Ubiquitin [cytoplasm] + PAS_chr4_0874_misf_G6 [cytoplasm]

5036. PAS_chr4_0874_COPII_common_ERGLA_Sec12p_Sar1p_Sec23p_Sec24p_Erv29p COPII formation
   PAS_chr4_0874_COP_coated [endoplasmic reticulum] → PAS_chr4_0874_COP_coated [cytoplasm]

5037. PAS_chr4_0874_COPII_common_ERGLA_Ypt1p_Uso1p_bug1p_Bet3p_Bet5p_Trs20p_Trs23p_Trs31p_Trs33p COPII fusion
   H2O [cytoplasm] + GTP [cytoplasm] + PAS_chr4_0874_COP_coated [cytoplasm] → H+ [cytoplasm] + Phosphate [cytoplasm] + GDP [cytoplasm] + PAS_chr4_0874 [Golgi]

5038. PAS chr4 0874 mature GLER COPI formation Arf1p Gea2p Rer1p Erd2p Cop1p Sec26p Sec27p Sec21p Ret2p Sec28p Ret3p
   2 H2O [cytoplasm] + 2 GTP [cytoplasm] + PAS_chr4_0874_mature [Golgi] → 2 H+ [cytoplasm] + 2 Phosphate [cytoplasm] + 2 GDP [cytoplasm] + PAS_chr4_0874_mature_COPI_G1 [cytoplasm]

5039. PAS chr4 0874 mature GLER COPI uncoating and fission Rer1p Ret2p Cop1p Sec27p Sec21p Bet1p
   PAS_chr4_0874_mature_COPI_G1 [cytoplasm] → PAS_chr4_0874_mature [endoplasmic reticulum]

5040. PAS_chr4_0874_mature_GLER3_final demand
   PAS_chr4_0874_mature [endoplasmic reticulum] → PAS_chr4_0874_folding [endoplasmic reticulum membrane]

5041. NTMELYSH_no_2_fwd_complex_formation
   PAS_chr4_0874_folding [endoplasmic reticulum membrane] → NTMELYSH_no_2_fwd_complex [cytoplasm]

5042. PAS_chr4_0877_Post_translation_PSTA_sec_BIP_NEFS_complex
   8 H2O [cytoplasm] + 8 ATP [cytoplasm] + PAS_chr4_0877_translocate_3 [cytoplasm] → 8 H+ [cytoplasm] + 8 Phosphate [cytoplasm] + 8 ADP [cytoplasm] + PAS_chr4_0877 [endoplasmic reticulum]

5043. PAS_chr4_0877_Signal peptidase
   H2O [cytoplasm] + PAS_chr4_0877_translocate_3 [cytoplasm] → PAS_chr4_0877 [endoplasmic reticulum] + PAS_chr4_0877_sp [endoplasmic reticulum]

5044. PAS_chr4_0877_export sp to cytosol
   PAS_chr4_0877_sp [endoplasmic reticulum] → PAS_chr4_0877_sp [cytoplasm]

5045. PAS_chr4_0877_M9_Survaliancecplx formation of misfoled protein_Yos9p_Hrd1p_Hrd3p
   8 Ubiquitin_for_Transfer [cytoplasm] + PAS_chr4_0877_M9_misf_G5 [endoplasmic reticulum] → 8 Ubiquitin [cytoplasm] + PAS_chr4_0877_M9_misf_G6 [cytoplasm]

5046. PAS chr4 0877 M9 ERAD sec Dsk2p Rad23p Png1p Uba1p complex
   PAS_chr4_0877_M9_misf_G6 [cytoplasm] → 2 N-Acetyl-D-glucosamine 1-phosphate [cytoplasm] + 7 D-Mannose [endoplasmic reticulum] + PAS_chr4_0877_misfolding [cytoplasm]

5047. PAS_chr4_0877_M8_COPII_common_ERGLA_Sec12p_Sar1p_Sec23p_Sec24p_Erv29p COPII formation
   PAS_chr4_0877_M8_COP_coated [endoplasmic reticulum] → PAS_chr4_0877_M8_COP_coated [cytoplasm]

5048. PAS_chr4_0877_M8_COPII_common_ERGLA_Ypt1p_Uso1p_Bet3p_Bet5p_Trs20p_Trs23p_Trs31p_Trs33p COPII fusion
   H2O [cytoplasm] + GTP [cytoplasm] + PAS_chr4_0877_M8_COP_coated [cytoplasm] → H+ [cytoplasm] + Phosphate [cytoplasm] + GDP [cytoplasm] + PAS_chr4_0877_M8 [Golgi]

5049. PAS chr4 0877 M8 GNG G4 mature transportFromGolgiToOthercompartment
   PAS_chr4_0877_M8_GNG_G4_mature [Golgi] → PAS_chr4_0877_folding [mitochondrion]

5050. MALSUCCtm_no_2_fwd_complex_formation
   PAS_chr4_0877_folding [mitochondrion] → MALSUCCtm_no_2_fwd_complex [cytoplasm]

5051. MALSUCCtm_no_2_rvs_complex_formation
   PAS_chr4_0877_folding [mitochondrion] → MALSUCCtm_no_2_rvs_complex [cytoplasm]

5052. MALtm_no_2_fwd_complex_formation
   PAS_chr4_0877_folding [mitochondrion] → MALtm_no_2_fwd_complex [cytoplasm]

5053. SUCCtm_no_1_fwd_complex_formation
   PAS_chr4_0877_folding [mitochondrion] → SUCCtm_no_1_fwd_complex [cytoplasm]

5054. SUCFUMtm_no_1_fwd_complex_formation
   PAS_chr4_0877_folding [mitochondrion] → SUCFUMtm_no_1_fwd_complex [cytoplasm]

5055. Importing PAS_chr4_0892 into m
   PAS_chr4_0892_peptide [cytoplasm] → PAS_chr4_0892_peptide [mitochondrion]

5056. export PAS_chr4_0892 subunit from m
   PAS_chr4_0892_subunit [mitochondrion] → PAS_chr4_0892_subunit [cytoplasm]

5057. Importing PAS_chr4_0906 into n
   PAS_chr4_0906_peptide [cytoplasm] → PAS_chr4_0906_peptide [nucleus]

5058. export PAS_chr4_0906 subunit from n
   PAS_chr4_0906_subunit [nucleus] → PAS_chr4_0906_subunit [cytoplasm]

5059. PAS_chr4_0953_Post_translation_PSTA_sec_BIP_NEFS_complex
   3 H2O [cytoplasm] + 3 ATP [cytoplasm] + PAS_chr4_0953_translocate_3 [cytoplasm] → 3 H+ [cytoplasm] + 3 Phosphate [cytoplasm] + 3 ADP [cytoplasm] + PAS_chr4_0953 [endoplasmic reticulum]

5060. PAS_chr4_0953_Signal peptidase
   H2O [cytoplasm] + PAS_chr4_0953_translocate_3 [cytoplasm] → PAS_chr4_0953 [endoplasmic reticulum] + PAS_chr4_0953_sp [endoplasmic reticulum]

5061. PAS_chr4_0953_export sp to cytosol
   PAS_chr4_0953_sp [endoplasmic reticulum] → PAS_chr4_0953_sp [cytoplasm]

5062. PAS chr4 0953 GPI G6 ERADM sec Sbh1p Sss1p Ssh1p Cdc48p Ubx2p Ufd1p Npl4p complex
   8 Ubiquitin_for_Transfer [cytoplasm] + PAS_chr4_0953_GPI_G6_misf_G5 [endoplasmic reticulum] → 8 Ubiquitin [cytoplasm] + PAS_chr4_0953_GPI_G6_misf_G6 [cytoplasm]

5063. PAS_chr4_0953_GPI_G6_COPII_GPI_ERGLB_Sec13p_Sec31p_Sec16p_Sed4p_Sec5p_Sec17p COPII formation
   PAS_chr4_0953_GPI_G6_GPI_G1_COP [endoplasmic reticulum] → PAS_chr4_0953_GPI_G6_GPI_G2_COP [cytoplasm]

5064. PAS_chr4_0953_GPI_G6_COPII_GPI_ERGLB_Ypt1p_Uso1p_Bet3p_Bet5p_Trs20p_Trs23p_Trs31p_Trs33p_complex COPII fusion
   H2O [cytoplasm] + GTP [cytoplasm] + PAS_chr4_0953_GPI_G6_GPI_G2_COP [cytoplasm] → H+ [cytoplasm] + Phosphate [cytoplasm] + GDP [cytoplasm] + PAS_chr4_0953_GPI_G6 [Golgi]

5065. PAS chr4 0953 GPI G6 mature GLER COPI formation Arf1p Gea2p Rer1p Erd2p Cop1p Sec26p Sec27p Sec21p Ret2p Sec28p Ret3p
   2 H2O [cytoplasm] + 2 GTP [cytoplasm] + PAS_chr4_0953_GPI_G6_mature [Golgi] → 2 H+ [cytoplasm] + 2 Phosphate [cytoplasm] + 2 GDP [cytoplasm] + PAS_chr4_0953_GPI_G6_mature_COPI_G1 [cytoplasm]

5066. PAS chr4 0953 GPI G6 mature GLER COPI uncoating and fission Rer1p Ret2p Cop1p Sec27p Sec21p Bet1p
   PAS_chr4_0953_GPI_G6_mature_COPI_G1 [cytoplasm] → PAS_chr4_0953_mature [endoplasmic reticulum]

5067. PAS_chr4_0953_GPI_G6_mature_GLER3_final demand
   PAS_chr4_0953_mature [endoplasmic reticulum] → PAS_chr4_0953_folding [endoplasmic reticulum membrane]

5068. C22STDSx_no_1_fwd_complex_formation
   PAS_chr4_0953_folding [endoplasmic reticulum membrane] → C22STDSx_no_1_fwd_complex [cytoplasm]

5069. LNS14DMx_no_2_fwd_complex_formation
   PAS_chr4_0953_folding [endoplasmic reticulum membrane] → LNS14DMx_no_2_fwd_complex [cytoplasm]

5070. SQLErx_no_2_fwd_complex_formation
   PAS_chr4_0953_folding [endoplasmic reticulum membrane] → SQLErx_no_2_fwd_complex [cytoplasm]

5071. Importing PAS_chr4_0960 into m
   PAS_chr4_0960_peptide [cytoplasm] → PAS_chr4_0960_peptide [mitochondrion]

5072. export PAS_chr4_0960 subunit from m
   PAS_chr4_0960_subunit [mitochondrion] → PAS_chr4_0960_subunit [cytoplasm]

5073. PAS_chr4_0994_Post_translation_PSTA_sec_BIP_NEFS_complex
   14 H2O [cytoplasm] + 14 ATP [cytoplasm] + PAS_chr4_0994_translocate_3 [cytoplasm] → 14 H+ [cytoplasm] + 14 Phosphate [cytoplasm] + 14 ADP [cytoplasm] + PAS_chr4_0994 [endoplasmic reticulum]

5074. PAS_chr4_0994_Signal peptidase
   H2O [cytoplasm] + PAS_chr4_0994_translocate_3 [cytoplasm] → PAS_chr4_0994 [endoplasmic reticulum] + PAS_chr4_0994_sp [endoplasmic reticulum]

5075. PAS_chr4_0994_export sp to cytosol
   PAS_chr4_0994_sp [endoplasmic reticulum] → PAS_chr4_0994_sp [cytoplasm]

5076. PAS_chr4_0994_M9_Survaliancecplx formation of misfoled protein_Yos9p_Hrd1p_Hrd3p
   8 Ubiquitin_for_Transfer [cytoplasm] + PAS_chr4_0994_M9_misf_G5 [endoplasmic reticulum] → 8 Ubiquitin [cytoplasm] + PAS_chr4_0994_M9_misf_G6 [cytoplasm]

5077. PAS chr4 0994 M9 ERAD sec Dsk2p Rad23p Png1p Uba1p complex
   PAS_chr4_0994_M9_misf_G6 [cytoplasm] → 4 N-Acetyl-D-glucosamine 1-phosphate [cytoplasm] + 14 D-Mannose [endoplasmic reticulum] + PAS_chr4_0994_misfolding [cytoplasm]

5078. PAS_chr4_0994_M8_COPII_common_ERGLA_Sec12p_Sar1p_Sec23p_Sec24p_Erv29p COPII formation
   PAS_chr4_0994_M8_COP_coated [endoplasmic reticulum] → PAS_chr4_0994_M8_COP_coated [cytoplasm]

5079. PAS_chr4_0994_M8_COPII_common_ERGLA_Ypt1p_Uso1p_Bet3p_Bet5p_Trs20p_Trs23p_Trs31p_Trs33p COPII fusion
   H2O [cytoplasm] + GTP [cytoplasm] + PAS_chr4_0994_M8_COP_coated [cytoplasm] → H+ [cytoplasm] + Phosphate [cytoplasm] + GDP [cytoplasm] + PAS_chr4_0994_M8 [Golgi]

5080. PAS chr4 0994 M8 GNG G4 mature transportFromGolgiToOthercompartment
   PAS_chr4_0994_M8_GNG_G4_mature [Golgi] → PAS_chr4_0994_folding [cytoplasm]

5081. sec_SRPC_complex_formation
   PAS_chr4_0650_folding [cytoplasm] + PAS_chr3_0509_folding [cytoplasm] + PAS_chr4_0322_folding [cytoplasm] + PAS_chr3_0534_folding [cytoplasm] + PAS_chr1-4_0134_folding [cytoplasm] + PAS_chr1-4_0210_folding [cytoplasm] → sec_SRPC_complex [endoplasmic reticulum membrane]

5082. sec_Ssa1_Ydj1_Snl1_complex_formation
   PAS_chr4_0552_folding [cytoplasm] + PAS_chr2-2_0066_folding [cytoplasm] + PAS_chr1-4_0091_folding [mitochondrion] → sec_Ssa1_Ydj1_Snl1_complex [endoplasmic reticulum membrane]

5083. sec_Dsk2p_Rad23p_Png1p_Uba1p_complex_formation
   PAS_chr2-1_0892_folding [cytoplasm] + PAS_chr2-2_0445_folding [nucleus] + PAS_chr1-3_0053_folding [cytoplasm] + PAS_chr3_0856_folding [cytoplasm] → sec_Dsk2p_Rad23p_Png1p_Uba1p_complex [cytoplasm]

5084. sec_Dsk2p_Rad23p_Uba1p_complex_formation
   PAS_chr2-1_0892_folding [cytoplasm] + PAS_chr2-2_0445_folding [nucleus] + PAS_chr3_0856_folding [cytoplasm] → sec_Dsk2p_Rad23p_Uba1p_complex [cytoplasm]

5085. Importing AT250_GQ_6800866 into er
   AT250_GQ_6800866_peptide [cytoplasm] → AT250_GQ_6800866_peptide [endoplasmic reticulum]

5086. export AT250_GQ_6800866 subunit from er
   AT250_GQ_6800866_subunit [endoplasmic reticulum] → AT250_GQ_6800866_subunit [cytoplasm]

5087. Importing AT250_GQ_6801396 into n
   AT250_GQ_6801396_peptide [cytoplasm] → AT250_GQ_6801396_peptide [nucleus]

5088. export AT250_GQ_6801396 subunit from n
   AT250_GQ_6801396_subunit [nucleus] → AT250_GQ_6801396_subunit [cytoplasm]

5089. Importing AT250_GQ_6804378 into erm
   AT250_GQ_6804378_peptide [cytoplasm] → AT250_GQ_6804378_peptide [endoplasmic reticulum membrane]

5090. export AT250_GQ_6804378 subunit from erm
   AT250_GQ_6804378_subunit [endoplasmic reticulum membrane] → AT250_GQ_6804378_subunit [cytoplasm]

5091. AT250_GQ_6805290 Signal peptidase
   H2O [cytoplasm] + AT250_GQ_6805290_translocate_3 [cytoplasm] → AT250_GQ_6805290 [endoplasmic reticulum] + AT250_GQ_6805290_sp [endoplasmic reticulum]

5092. AT250_GQ_6805290_export sp to cytosol
   AT250_GQ_6805290_sp [endoplasmic reticulum] → AT250_GQ_6805290_sp [cytoplasm]

5093. AT250 GQ 6805290 M9 ERADM sec Sbh1p Sss1p Ssh1p Cdc48p Ubx2p Ufd1p Npl4p complex
   8 Ubiquitin_for_Transfer [cytoplasm] + AT250_GQ_6805290_M9_misf_G5 [endoplasmic reticulum] → 8 Ubiquitin [cytoplasm] + AT250_GQ_6805290_M9_misf_G6 [cytoplasm]

5094. AT250 GQ 6805290 M9 ERAD sec Dsk2p Rad23p Png1p Uba1p complex
   AT250_GQ_6805290_M9_misf_G6 [cytoplasm] → 16 N-Acetyl-D-glucosamine 1-phosphate [cytoplasm] + 56 D-Mannose [endoplasmic reticulum] + AT250_GQ_6805290_misfolding [cytoplasm]

5095. AT250_GQ_6805290_M8_COPII_common_ERGLA_Sec12p_Sar1p_Sec23p_Sec24p_Erv29p COPII formation
   AT250_GQ_6805290_M8_COP_coated [endoplasmic reticulum] → AT250_GQ_6805290_M8_COP_coated [cytoplasm]

5096. AT250_GQ_6805290_M8_COPII_common_ERGLA_Ypt1p_Uso1p_bug1p_Bet3p_Bet5p_Trs20p_Trs23p_Trs31p_Trs33p COPII fusion
   H2O [cytoplasm] + GTP [cytoplasm] + AT250_GQ_6805290_M8_COP_coated [cytoplasm] → H+ [cytoplasm] + Phosphate [cytoplasm] + GDP [cytoplasm] + AT250_GQ_6805290_M8 [Golgi]

5097. AT250 GQ 6805290 M8 GNG G4 mature GLER COPI formation Arf1p Gea2p Rer1p Erd2p Cop1p Sec26p Sec27p Sec21p Ret2p Sec28p Ret3p
   2 H2O [cytoplasm] + 2 GTP [cytoplasm] + AT250_GQ_6805290_M8_GNG_G4_mature [Golgi] → 2 H+ [cytoplasm] + 2 Phosphate [cytoplasm] + 2 GDP [cytoplasm] + AT250_GQ_6805290_M8_GNG_G4_mature_COPI_G1 [cytoplasm]

5098. AT250 GQ 6805290 M8 GNG G4 mature GLER COPI uncoating and fission Rer1p Ret2p Cop1p Sec27p Sec21p Bet1p
   AT250_GQ_6805290_M8_GNG_G4_mature_COPI_G1 [cytoplasm] → AT250_GQ_6805290_mature [endoplasmic reticulum]

5099. AT250_GQ_6805290_M8_GNG_G4_mature_GLER3_final demand
   AT250_GQ_6805290_mature [endoplasmic reticulum] → AT250_GQ_6805290_folding [endoplasmic reticulum membrane]

5100. PAS_FragB_0027_Post_translation_PSTA_sec_BIP_NEFS_complex
   23 H2O [cytoplasm] + 23 ATP [cytoplasm] + PAS_FragB_0027_translocate_3 [cytoplasm] → 23 H+ [cytoplasm] + 23 Phosphate [cytoplasm] + 23 ADP [cytoplasm] + PAS_FragB_0027 [endoplasmic reticulum]

5101. PAS_FragB_0027_Signal peptidase
   H2O [cytoplasm] + PAS_FragB_0027_translocate_3 [cytoplasm] → PAS_FragB_0027 [endoplasmic reticulum] + PAS_FragB_0027_sp [endoplasmic reticulum]

5102. PAS_FragB_0027_export sp to cytosol
   PAS_FragB_0027_sp [endoplasmic reticulum] → PAS_FragB_0027_sp [cytoplasm]

5103. PAS_FragB_0027_M9_Survaliancecplx formation of misfoled protein_Yos9p_Hrd1p_Hrd3p
   8 Ubiquitin_for_Transfer [cytoplasm] + PAS_FragB_0027_M9_misf_G5 [endoplasmic reticulum] → 8 Ubiquitin [cytoplasm] + PAS_FragB_0027_M9_misf_G6 [cytoplasm]

5104. PAS FragB 0027 M9 ERAD sec Dsk2p Rad23p Png1p Uba1p complex
   PAS_FragB_0027_M9_misf_G6 [cytoplasm] → 2 N-Acetyl-D-glucosamine 1-phosphate [cytoplasm] + 7 D-Mannose [endoplasmic reticulum] + PAS_FragB_0027_misfolding [cytoplasm]

5105. PAS_FragB_0027_M8_COPII_common_ERGLA_Sec12p_Sar1p_Sec23p_Sec24p_Erv29p COPII formation
   PAS_FragB_0027_M8_COP_coated [endoplasmic reticulum] → PAS_FragB_0027_M8_COP_coated [cytoplasm]

5106. PAS_FragB_0027_M8_COPII_common_ERGLA_Ypt1p_Uso1p_Bet3p_Bet5p_Trs20p_Trs23p_Trs31p_Trs33p COPII fusion
   H2O [cytoplasm] + GTP [cytoplasm] + PAS_FragB_0027_M8_COP_coated [cytoplasm] → H+ [cytoplasm] + Phosphate [cytoplasm] + GDP [cytoplasm] + PAS_FragB_0027_M8 [Golgi]

5107. PAS_FragB_0071_Post_translation_PSTA_sec_BIP_NEFS_complex
   15 H2O [cytoplasm] + 15 ATP [cytoplasm] + PAS_FragB_0071_translocate_3 [cytoplasm] → 15 H+ [cytoplasm] + 15 Phosphate [cytoplasm] + 15 ADP [cytoplasm] + PAS_FragB_0071 [endoplasmic reticulum]

5108. PAS_FragB_0071_Signal peptidase
   H2O [cytoplasm] + PAS_FragB_0071_translocate_3 [cytoplasm] → PAS_FragB_0071 [endoplasmic reticulum] + PAS_FragB_0071_sp [endoplasmic reticulum]

5109. PAS_FragB_0071_export sp to cytosol
   PAS_FragB_0071_sp [endoplasmic reticulum] → PAS_FragB_0071_sp [cytoplasm]

5110. PAS_FragB_0071_ERADM_sec_Sbh1p_Sss1p_Ssh1p_Cdc48p_Ubx2p_Ufd1p_Npl4p_complex
   8 Ubiquitin_for_Transfer [cytoplasm] + PAS_FragB_0071_misf_G5 [endoplasmic reticulum] → 8 Ubiquitin [cytoplasm] + PAS_FragB_0071_misf_G6 [cytoplasm]

5111. PAS_FragB_0071_COPII_common_ERGLA_Sec12p_Sar1p_Sec23p_Sec24p_Erv29p COPII formation
   PAS_FragB_0071_COP_coated [endoplasmic reticulum] → PAS_FragB_0071_COP_coated [cytoplasm]

5112. PAS_FragB_0071_COPII_common_ERGLA_Ypt1p_Uso1p_bug1p_Bet3p_Bet5p_Trs20p_Trs23p_Trs31p_Trs33p COPII fusion
   H2O [cytoplasm] + GTP [cytoplasm] + PAS_FragB_0071_COP_coated [cytoplasm] → H+ [cytoplasm] + Phosphate [cytoplasm] + GDP [cytoplasm] + PAS_FragB_0071 [Golgi]

5113. PAS FragB 0071 mature GLER COPI formation Arf1p Gea2p Rer1p Erd2p Cop1p Sec26p Sec27p Sec21p Ret2p Sec28p Ret3p
   2 H2O [cytoplasm] + 2 GTP [cytoplasm] + PAS_FragB_0071_mature [Golgi] → 2 H+ [cytoplasm] + 2 Phosphate [cytoplasm] + 2 GDP [cytoplasm] + PAS_FragB_0071_mature_COPI_G1 [cytoplasm]

5114. PAS FragB 0071 mature GLER COPI uncoating and fission Rer1p Ret2p Cop1p Sec27p Sec21p Bet1p
   PAS_FragB_0071_mature_COPI_G1 [cytoplasm] → PAS_FragB_0071_mature [endoplasmic reticulum]

5115. PAS_FragB_0071_mature_GLER3_final demand
   PAS_FragB_0071_mature [endoplasmic reticulum] → PAS_FragB_0071_folding [endoplasmic reticulum membrane]

5116. sec_GPIR_complex_formation
   PAS_FragB_0071_folding [endoplasmic reticulum membrane] + PAS_chr4_0261_folding [endoplasmic reticulum] + PAS_chr2-1_0417_folding [endoplasmic reticulum membrane] + PAS_chr3_0475_folding [endoplasmic reticulum membrane] + PAS_chr2-2_0427_folding [endoplasmic reticulum membrane] → sec_GPIR_complex [endoplasmic reticulum membrane]

5117. PAS_chr1-1_0011_Post_translation_PSTA_sec_BIP_NEFS_complex
   13 H2O [cytoplasm] + 13 ATP [cytoplasm] + PAS_chr1-1_0011_translocate_3 [cytoplasm] → 13 H+ [cytoplasm] + 13 Phosphate [cytoplasm] + 13 ADP [cytoplasm] + PAS_chr1-1_0011 [endoplasmic reticulum]

5118. PAS_chr1-1_0011_Signal peptidase
   H2O [cytoplasm] + PAS_chr1-1_0011_translocate_3 [cytoplasm] → PAS_chr1-1_0011 [endoplasmic reticulum] + PAS_chr1-1_0011_sp [endoplasmic reticulum]

5119. PAS_chr1-1_0011_export sp to cytosol
   PAS_chr1-1_0011_sp [endoplasmic reticulum] → PAS_chr1-1_0011_sp [cytoplasm]

5120. PAS_chr1-1_0011_DSB_Survaliancecplx formation of misfoled protein_Yos9p_Hrd1p_Hrd3p
   8 Ubiquitin_for_Transfer [cytoplasm] + PAS_chr1-1_0011_DSB_misf_G5 [endoplasmic reticulum] → 8 Ubiquitin [cytoplasm] + PAS_chr1-1_0011_DSB_misf_G6 [cytoplasm]

5121. PAS_chr1-1_0011_DSB_COPII_common_ERGLA_Sec12p_Sar1p_Sec23p_Sec24p_Erv29p COPII formation
   PAS_chr1-1_0011_DSB_COP_coated [endoplasmic reticulum] → PAS_chr1-1_0011_DSB_COP_coated [cytoplasm]

5122. PAS_chr1-1_0011_DSB_COPII_common_ERGLA_Ypt1p_Uso1p_Bet3p_Bet5p_Trs20p_Trs23p_Trs31p_Trs33p COPII fusion
   H2O [cytoplasm] + GTP [cytoplasm] + PAS_chr1-1_0011_DSB_COP_coated [cytoplasm] → H+ [cytoplasm] + Phosphate [cytoplasm] + GDP [cytoplasm] + PAS_chr1-1_0011_DSB [Golgi]

5123. PAS chr1-1 0011 DSB mature GLER COPI formation Arf1p Gea2p Rer1p Erd2p Cop1p Sec26p Sec27p Sec21p Ret2p Sec28p Ret3p
   2 H2O [cytoplasm] + 2 GTP [cytoplasm] + PAS_chr1-1_0011_DSB_mature [Golgi] → 2 H+ [cytoplasm] + 2 Phosphate [cytoplasm] + 2 GDP [cytoplasm] + PAS_chr1-1_0011_DSB_mature_COPI_G1 [cytoplasm]

5124. PAS chr1-1 0011 DSB mature GLER COPI uncoating and fission Rer1p Ret2p Cop1p Sec27p Sec21p Bet1p
   PAS_chr1-1_0011_DSB_mature_COPI_G1 [cytoplasm] → PAS_chr1-1_0011_mature [endoplasmic reticulum]

5125. PAS_chr1-1_0011_DSB_mature_GLER3_final demand
   PAS_chr1-1_0011_mature [endoplasmic reticulum] → PAS_chr1-1_0011_folding [endoplasmic reticulum membrane]

5126. sec_PDI1_ERV2_Ero1p_complex_formation
   PAS_chr4_0844_folding [endoplasmic reticulum] + PAS_chr3_0338_folding [endoplasmic reticulum membrane] + PAS_chr1-1_0011_folding [endoplasmic reticulum membrane] → sec_PDI1_ERV2_Ero1p_complex [endoplasmic reticulum]

5127. sec_pdi1p_ero1p_complex_formation
   PAS_chr4_0844_folding [endoplasmic reticulum] + PAS_chr1-1_0011_folding [endoplasmic reticulum membrane] → sec_pdi1p_ero1p_complex [endoplasmic reticulum]

5128. PAS_chr1-1_0023_Post_translation_PSTA_sec_BIP_NEFS_complex
   2 H2O [cytoplasm] + 2 ATP [cytoplasm] + PAS_chr1-1_0023_translocate_3 [cytoplasm] → 2 H+ [cytoplasm] + 2 Phosphate [cytoplasm] + 2 ADP [cytoplasm] + PAS_chr1-1_0023 [endoplasmic reticulum]

5129. PAS_chr1-1_0023_Signal peptidase
   H2O [cytoplasm] + PAS_chr1-1_0023_translocate_3 [cytoplasm] → PAS_chr1-1_0023 [endoplasmic reticulum] + PAS_chr1-1_0023_sp [endoplasmic reticulum]

5130. PAS_chr1-1_0023_export sp to cytosol
   PAS_chr1-1_0023_sp [endoplasmic reticulum] → PAS_chr1-1_0023_sp [cytoplasm]

5131. PAS_chr1-1_0023_ERADM_sec_Sbh1p_Sss1p_Ssh1p_Cdc48p_Ubx2p_Ufd1p_Npl4p_complex
   8 Ubiquitin_for_Transfer [cytoplasm] + PAS_chr1-1_0023_misf_G5 [endoplasmic reticulum] → 8 Ubiquitin [cytoplasm] + PAS_chr1-1_0023_misf_G6 [cytoplasm]

5132. PAS_chr1-1_0023_COPII_common_ERGLA_Sec12p_Sar1p_Sec23p_Sec24p_Erv29p COPII formation
   PAS_chr1-1_0023_COP_coated [endoplasmic reticulum] → PAS_chr1-1_0023_COP_coated [cytoplasm]

5133. PAS_chr1-1_0023_COPII_common_ERGLA_Ypt1p_Uso1p_bug1p_Bet3p_Bet5p_Trs20p_Trs23p_Trs31p_Trs33p COPII fusion
   H2O [cytoplasm] + GTP [cytoplasm] + PAS_chr1-1_0023_COP_coated [cytoplasm] → H+ [cytoplasm] + Phosphate [cytoplasm] + GDP [cytoplasm] + PAS_chr1-1_0023 [Golgi]

5134. PAS chr1-1 0023 mature GLER COPI formation Arf1p Gea2p Rer1p Erd2p Cop1p Sec26p Sec27p Sec21p Ret2p Sec28p Ret3p
   2 H2O [cytoplasm] + 2 GTP [cytoplasm] + PAS_chr1-1_0023_mature [Golgi] → 2 H+ [cytoplasm] + 2 Phosphate [cytoplasm] + 2 GDP [cytoplasm] + PAS_chr1-1_0023_mature_COPI_G1 [cytoplasm]

5135. PAS chr1-1 0023 mature GLER COPI uncoating and fission Rer1p Ret2p Cop1p Sec27p Sec21p Bet1p
   PAS_chr1-1_0023_mature_COPI_G1 [cytoplasm] → PAS_chr1-1_0023_mature [endoplasmic reticulum]

5136. PAS_chr1-1_0023_mature_GLER3_final demand
   PAS_chr1-1_0023_mature [endoplasmic reticulum] → PAS_chr1-1_0023_folding [endoplasmic reticulum membrane]

5137. sec_SEC61SEC63C_complex_formation
   PAS_chr2-2_0210_folding [endoplasmic reticulum membrane] + PAS_chr1-3_0202_folding [endoplasmic reticulum membrane] + PAS_chr1-1_0023_folding [endoplasmic reticulum membrane] + PAS_chr2-1_0433_folding [endoplasmic reticulum membrane] + PAS_chr3_1014_folding [endoplasmic reticulum membrane] + PAS_chr4_0395_folding [endoplasmic reticulum membrane] + PAS_chr2-1_0448_folding [cytoplasm] → sec_SEC61SEC63C_complex [endoplasmic reticulum membrane]

5138. sec_Sbh1p_Sss1p_Ssh1p_Cdc48p_Ubx2p_Ufd1p_Npl4p_complex_formation
   PAS_FragD_0026_folding [cytoplasm] + PAS_chr2-2_0210_folding [endoplasmic reticulum membrane] + PAS_chr1-1_0023_folding [endoplasmic reticulum membrane] + PAS_chr1-4_0629_folding [endoplasmic reticulum membrane] + PAS_chr1-1_0084_folding [endoplasmic reticulum membrane] + PAS_chr1-1_0367_folding [cytoplasm] + AT250_GQ_6801396_folding [nucleus] → sec_Sbh1p_Sss1p_Ssh1p_Cdc48p_Ubx2p_Ufd1p_Npl4p_complex [endoplasmic reticulum membrane]

5139. PAS_chr1-1_0035_Post_translation_PSTA_sec_BIP_NEFS_complex
   18 H2O [cytoplasm] + 18 ATP [cytoplasm] + PAS_chr1-1_0035_translocate_3 [cytoplasm] → 18 H+ [cytoplasm] + 18 Phosphate [cytoplasm] + 18 ADP [cytoplasm] + PAS_chr1-1_0035 [endoplasmic reticulum]

5140. PAS_chr1-1_0035_Signal peptidase
   H2O [cytoplasm] + PAS_chr1-1_0035_translocate_3 [cytoplasm] → PAS_chr1-1_0035 [endoplasmic reticulum] + PAS_chr1-1_0035_sp [endoplasmic reticulum]

5141. PAS_chr1-1_0035_export sp to cytosol
   PAS_chr1-1_0035_sp [endoplasmic reticulum] → PAS_chr1-1_0035_sp [cytoplasm]

5142. PAS_chr1-1_0035_Survaliancecplx formation of misfoled protein_Yos9p_Hrd1p_Hrd3p
   8 Ubiquitin_for_Transfer [cytoplasm] + PAS_chr1-1_0035_misf_G5 [endoplasmic reticulum] → 8 Ubiquitin [cytoplasm] + PAS_chr1-1_0035_misf_G6 [cytoplasm]

5143. PAS_chr1-1_0035_COPII_common_ERGLA_Sec12p_Sar1p_Sec23p_Sec24p_Erv29p COPII formation
   PAS_chr1-1_0035_COP_coated [endoplasmic reticulum] → PAS_chr1-1_0035_COP_coated [cytoplasm]

5144. PAS_chr1-1_0035_COPII_common_ERGLA_Ypt1p_Uso1p_Bet3p_Bet5p_Trs20p_Trs23p_Trs31p_Trs33p COPII fusion
   H2O [cytoplasm] + GTP [cytoplasm] + PAS_chr1-1_0035_COP_coated [cytoplasm] → H+ [cytoplasm] + Phosphate [cytoplasm] + GDP [cytoplasm] + PAS_chr1-1_0035 [Golgi]

5145. PAS chr1-1 0035 mature transportFromGolgiToOthercompartment
   PAS_chr1-1_0035_mature [Golgi] → PAS_chr1-1_0035_folding [cytoplasm]

5146. sec_Rer1p_Ret2p_Cop1p_Sec27p_Sec21p_Bet1p_complex_formation
   PAS_chr1-3_0161_folding [endoplasmic reticulum membrane] + PAS_chr1-3_0236_folding [endoplasmic reticulum membrane] + PAS_chr1-1_0294_folding [cytoplasm] + PAS_chr1-1_0181_folding [cytoplasm] + PAS_chr4_0225_folding [cytoplasm] + PAS_chr1-1_0035_folding [cytoplasm] → sec_Rer1p_Ret2p_Cop1p_Sec27p_Sec21p_Bet1p_complex [Golgi membrane]

5147. PAS_chr1-1_0084_Post_translation_PSTA_sec_BIP_NEFS_complex
   13 H2O [cytoplasm] + 13 ATP [cytoplasm] + PAS_chr1-1_0084_translocate_3 [cytoplasm] → 13 H+ [cytoplasm] + 13 Phosphate [cytoplasm] + 13 ADP [cytoplasm] + PAS_chr1-1_0084 [endoplasmic reticulum]

5148. PAS_chr1-1_0084_Signal peptidase
   H2O [cytoplasm] + PAS_chr1-1_0084_translocate_3 [cytoplasm] → PAS_chr1-1_0084 [endoplasmic reticulum] + PAS_chr1-1_0084_sp [endoplasmic reticulum]

5149. PAS_chr1-1_0084_export sp to cytosol
   PAS_chr1-1_0084_sp [endoplasmic reticulum] → PAS_chr1-1_0084_sp [cytoplasm]

5150. PAS chr1-1 0084 OG M1 ERADM sec Sbh1p Sss1p Ssh1p Cdc48p Ubx2p Ufd1p Npl4p complex
   8 Ubiquitin_for_Transfer [cytoplasm] + PAS_chr1-1_0084_OG_M1_misf_G5 [endoplasmic reticulum] → 8 Ubiquitin [cytoplasm] + PAS_chr1-1_0084_OG_M1_misf_G6 [cytoplasm]

5151. PAS chr1-1 0084 OG M1 ERAD sec Dsk2p Rad23p Png1p Uba1p complex
   PAS_chr1-1_0084_OG_M1_misf_G6 [cytoplasm] → 2 D-Mannose [endoplasmic reticulum] + PAS_chr1-1_0084_misfolding [cytoplasm]

5152. PAS_chr1-1_0084_OG_M1_COPII_common_ERGLA_Sec12p_Sar1p_Sec23p_Sec24p_Erv29p COPII formation
   PAS_chr1-1_0084_OG_M1_COP_coated [endoplasmic reticulum] → PAS_chr1-1_0084_OG_M1_COP_coated [cytoplasm]

5153. PAS_chr1-1_0084_OG_M1_COPII_common_ERGLA_Ypt1p_Uso1p_bug1p_Bet3p_Bet5p_Trs20p_Trs23p_Trs31p_Trs33p COPII fusion
   H2O [cytoplasm] + GTP [cytoplasm] + PAS_chr1-1_0084_OG_M1_COP_coated [cytoplasm] → H+ [cytoplasm] + Phosphate [cytoplasm] + GDP [cytoplasm] + PAS_chr1-1_0084_OG_M1 [Golgi]

5154. PAS chr1-1 0084 OG M1 GOG G1 mature GLER COPI formation Arf1p Gea2p Rer1p Erd2p Cop1p Sec26p Sec27p Sec21p Ret2p Sec28p Ret3p
   2 H2O [cytoplasm] + 2 GTP [cytoplasm] + PAS_chr1-1_0084_OG_M1_GOG_G1_mature [Golgi] → 2 H+ [cytoplasm] + 2 Phosphate [cytoplasm] + 2 GDP [cytoplasm] + PAS_chr1-1_0084_OG_M1_GOG_G1_mature_COPI_G1 [cytoplasm]

5155. PAS chr1-1 0084 OG M1 GOG G1 mature GLER COPI uncoating and fission Rer1p Ret2p Cop1p Sec27p Sec21p Bet1p
   PAS_chr1-1_0084_OG_M1_GOG_G1_mature_COPI_G1 [cytoplasm] → PAS_chr1-1_0084_mature [endoplasmic reticulum]

5156. PAS_chr1-1_0084_OG_M1_GOG_G1_mature_GLER3_final demand
   PAS_chr1-1_0084_mature [endoplasmic reticulum] → PAS_chr1-1_0084_folding [endoplasmic reticulum membrane]

5157. PAS_chr1-1_0123_Post_translation_PSTA_sec_BIP_NEFS_complex
   24 H2O [cytoplasm] + 24 ATP [cytoplasm] + PAS_chr1-1_0123_translocate_3 [cytoplasm] → 24 H+ [cytoplasm] + 24 Phosphate [cytoplasm] + 24 ADP [cytoplasm] + PAS_chr1-1_0123 [endoplasmic reticulum]

5158. PAS_chr1-1_0123_Signal peptidase
   H2O [cytoplasm] + PAS_chr1-1_0123_translocate_3 [cytoplasm] → PAS_chr1-1_0123 [endoplasmic reticulum] + PAS_chr1-1_0123_sp [endoplasmic reticulum]

5159. PAS_chr1-1_0123_export sp to cytosol
   PAS_chr1-1_0123_sp [endoplasmic reticulum] → PAS_chr1-1_0123_sp [cytoplasm]

5160. PAS chr1-1 0123 OG M1 M9 ERADM sec Sbh1p Sss1p Ssh1p Cdc48p Ubx2p Ufd1p Npl4p complex
   8 Ubiquitin_for_Transfer [cytoplasm] + PAS_chr1-1_0123_OG_M1_M9_misf_G5 [endoplasmic reticulum] → 8 Ubiquitin [cytoplasm] + PAS_chr1-1_0123_OG_M1_M9_misf_G6 [cytoplasm]

5161. PAS chr1-1 0123 OG M1 M9 ERAD sec Dsk2p Rad23p Png1p Uba1p complex
   PAS_chr1-1_0123_OG_M1_M9_misf_G6 [cytoplasm] → 4 N-Acetyl-D-glucosamine 1-phosphate [cytoplasm] + 15 D-Mannose [endoplasmic reticulum] + PAS_chr1-1_0123_misfolding [cytoplasm]

5162. PAS_chr1-1_0123_OG_M1_M8_COPII_common_ERGLA_Sec12p_Sar1p_Sec23p_Sec24p_Erv29p COPII formation
   PAS_chr1-1_0123_OG_M1_M8_COP_coated [endoplasmic reticulum] → PAS_chr1-1_0123_OG_M1_M8_COP_coated [cytoplasm]

5163. PAS_chr1-1_0123_OG_M1_M8_COPII_common_ERGLA_Ypt1p_Uso1p_bug1p_Bet3p_Bet5p_Trs20p_Trs23p_Trs31p_Trs33p COPII fusion
   H2O [cytoplasm] + GTP [cytoplasm] + PAS_chr1-1_0123_OG_M1_M8_COP_coated [cytoplasm] → H+ [cytoplasm] + Phosphate [cytoplasm] + GDP [cytoplasm] + PAS_chr1-1_0123_OG_M1_M8 [Golgi]

5164. PAS chr1-1 0123 OG M1 M8 GNG G4 GOG G1 mature GLER COPI formation Arf1p Gea2p Rer1p Erd2p Cop1p Sec26p Sec27p Sec21p Ret2p Sec28p Ret3p
   2 H2O [cytoplasm] + 2 GTP [cytoplasm] + PAS_chr1-1_0123_OG_M1_M8_GNG_G4_GOG_G1_mature [Golgi] → 2 H+ [cytoplasm] + 2 Phosphate [cytoplasm] + 2 GDP [cytoplasm] + PAS_chr1-1_0123_OG_M1_M8_GNG_G4_GOG_G1_mature_COPI_G1 [cytoplasm]

5165. PAS chr1-1 0123 OG M1 M8 GNG G4 GOG G1 mature GLER COPI uncoating and fission Rer1p Ret2p Cop1p Sec27p Sec21p Bet1p
   PAS_chr1-1_0123_OG_M1_M8_GNG_G4_GOG_G1_mature_COPI_G1 [cytoplasm] → PAS_chr1-1_0123_mature [endoplasmic reticulum]

5166. PAS_chr1-1_0123_OG_M1_M8_GNG_G4_GOG_G1_mature_GLER3_final demand
   PAS_chr1-1_0123_mature [endoplasmic reticulum] → PAS_chr1-1_0123_folding [endoplasmic reticulum membrane]

5167. PAS_chr1-1_0237 Signal peptidase
   H2O [cytoplasm] + PAS_chr1-1_0237_translocate_3 [cytoplasm] → PAS_chr1-1_0237 [endoplasmic reticulum] + PAS_chr1-1_0237_sp [endoplasmic reticulum]

5168. PAS_chr1-1_0237_export sp to cytosol
   PAS_chr1-1_0237_sp [endoplasmic reticulum] → PAS_chr1-1_0237_sp [cytoplasm]

5169. PAS_chr1-1_0237_Survaliancecplx formation of misfoled protein_Yos9p_Hrd1p_Hrd3p
   8 Ubiquitin_for_Transfer [cytoplasm] + PAS_chr1-1_0237_misf_G5 [endoplasmic reticulum] → 8 Ubiquitin [cytoplasm] + PAS_chr1-1_0237_misf_G6 [cytoplasm]

5170. PAS_chr1-1_0237_COPII_common_ERGLA_Sec12p_Sar1p_Sec23p_Sec24p_Erv29p COPII formation
   PAS_chr1-1_0237_COP_coated [endoplasmic reticulum] → PAS_chr1-1_0237_COP_coated [cytoplasm]

5171. PAS_chr1-1_0237_COPII_common_ERGLA_Ypt1p_Uso1p_Bet3p_Bet5p_Trs20p_Trs23p_Trs31p_Trs33p COPII fusion
   H2O [cytoplasm] + GTP [cytoplasm] + PAS_chr1-1_0237_COP_coated [cytoplasm] → H+ [cytoplasm] + Phosphate [cytoplasm] + GDP [cytoplasm] + PAS_chr1-1_0237 [Golgi]

5172. PAS chr1-1 0237 mature GLER COPI formation Arf1p Gea2p Rer1p Erd2p Cop1p Sec26p Sec27p Sec21p Ret2p Sec28p Ret3p
   2 H2O [cytoplasm] + 2 GTP [cytoplasm] + PAS_chr1-1_0237_mature [Golgi] → 2 H+ [cytoplasm] + 2 Phosphate [cytoplasm] + 2 GDP [cytoplasm] + PAS_chr1-1_0237_mature_COPI_G1 [cytoplasm]

5173. PAS chr1-1 0237 mature GLER COPI uncoating and fission Rer1p Ret2p Cop1p Sec27p Sec21p Bet1p
   PAS_chr1-1_0237_mature_COPI_G1 [cytoplasm] → PAS_chr1-1_0237_mature [endoplasmic reticulum]

5174. PAS_chr1-1_0437_Post_translation_PSTA_sec_BIP_NEFS_complex
   6 H2O [cytoplasm] + 6 ATP [cytoplasm] + PAS_chr1-1_0437_translocate_3 [cytoplasm] → 6 H+ [cytoplasm] + 6 Phosphate [cytoplasm] + 6 ADP [cytoplasm] + PAS_chr1-1_0437 [endoplasmic reticulum]

5175. PAS_chr1-1_0437_Signal peptidase
   H2O [cytoplasm] + PAS_chr1-1_0437_translocate_3 [cytoplasm] → PAS_chr1-1_0437 [endoplasmic reticulum] + PAS_chr1-1_0437_sp [endoplasmic reticulum]

5176. PAS_chr1-1_0437_export sp to cytosol
   PAS_chr1-1_0437_sp [endoplasmic reticulum] → PAS_chr1-1_0437_sp [cytoplasm]

5177. PAS chr1-1 0437 GPI G6 ERADM sec Sbh1p Sss1p Ssh1p Cdc48p Ubx2p Ufd1p Npl4p complex
   8 Ubiquitin_for_Transfer [cytoplasm] + PAS_chr1-1_0437_GPI_G6_misf_G5 [endoplasmic reticulum] → 8 Ubiquitin [cytoplasm] + PAS_chr1-1_0437_GPI_G6_misf_G6 [cytoplasm]

5178. PAS_chr1-1_0437_GPI_G6_COPII_GPI_ERGLB_Sec13p_Sec31p_Sec16p_Sed4p_Sec5p_Sec17p COPII formation
   PAS_chr1-1_0437_GPI_G6_GPI_G1_COP [endoplasmic reticulum] → PAS_chr1-1_0437_GPI_G6_GPI_G2_COP [cytoplasm]

5179. PAS_chr1-1_0437_GPI_G6_COPII_GPI_ERGLB_Ypt1p_Uso1p_Bet3p_Bet5p_Trs20p_Trs23p_Trs31p_Trs33p_complex COPII fusion
   H2O [cytoplasm] + GTP [cytoplasm] + PAS_chr1-1_0437_GPI_G6_GPI_G2_COP [cytoplasm] → H+ [cytoplasm] + Phosphate [cytoplasm] + GDP [cytoplasm] + PAS_chr1-1_0437_GPI_G6 [Golgi]

5180. PAS chr1-1 0437 GPI G6 mature GLER COPI formation Arf1p Gea2p Rer1p Erd2p Cop1p Sec26p Sec27p Sec21p Ret2p Sec28p Ret3p
   2 H2O [cytoplasm] + 2 GTP [cytoplasm] + PAS_chr1-1_0437_GPI_G6_mature [Golgi] → 2 H+ [cytoplasm] + 2 Phosphate [cytoplasm] + 2 GDP [cytoplasm] + PAS_chr1-1_0437_GPI_G6_mature_COPI_G1 [cytoplasm]

5181. PAS chr1-1 0437 GPI G6 mature GLER COPI uncoating and fission Rer1p Ret2p Cop1p Sec27p Sec21p Bet1p
   PAS_chr1-1_0437_GPI_G6_mature_COPI_G1 [cytoplasm] → PAS_chr1-1_0437_mature [endoplasmic reticulum]

5182. PAS_chr1-1_0437_GPI_G6_mature_GLER3_final demand
   PAS_chr1-1_0437_mature [endoplasmic reticulum] → PAS_chr1-1_0437_folding [endoplasmic reticulum membrane]

5183. sec_Ubc6p_Ubc7p_Yos9p_Hrd1p_Hrd3p_Der1p_Usa1p_complex_formation
   PAS_chr1-1_0437_folding [endoplasmic reticulum membrane] + PAS_chr3_0924_folding [cytoplasm] + PAS_chr3_0343_folding [endoplasmic reticulum membrane] + PAS_chr3_1018_folding [endoplasmic reticulum membrane] + PAS_chr4_0156_folding [endoplasmic reticulum membrane] + PAS_chr2-1_0546_folding [endoplasmic reticulum membrane] + PAS_chr2-2_0475_folding [endoplasmic reticulum] → sec_Ubc6p_Ubc7p_Yos9p_Hrd1p_Hrd3p_Der1p_Usa1p_complex [endoplasmic reticulum membrane]

Subsystem: Transport